# Starch and sucrose metabolism - Rhizobium sp. 11515TR
KEGG pathway rhr00500
Organism: Rhizobium sp. 11515TR (Prokaryotes > Bacteria > Alphaproteobacteria > Rhizobium)
Projected from a reference pathway through KEGG orthologs, so not all of it need apply to this organism.
Class: Metabolism > Carbohydrate metabolism

Trehalose biosynthesis, D-glucose-1P => trehalose (module M00565, complete in this genome)
1. D-Glucose 1-phosphate => ADP-glucose. ATP + D-Glucose 1-phosphate <=> Diphosphate + ADP-glucose (R00948, EC 2.7.7.27). Catalysed by glucose-1-phosphate adenylyltransferase: glgC (CKA34_18130).
2. ADP-glucose => Amylose. ADP-glucose + Amylose <=> ADP + Amylose (R02421, EC 2.4.1.21). Catalysed by starch synthase: CKA34_18135.
3. Amylose <=> Starch (R02110, EC 2.4.1.18). Catalysed by 1,4-alpha-glucan branching enzyme: CKA34_18125, CKA34_28890.
4. Starch => Maltodextrin. Starch + n H2O <=> (n+1) Maltodextrin (R11261, EC 3.2.1.68). Catalysed by isoamylase: glgX (CKA34_28870).
5. Maltodextrin <=> 1-alpha-D-[(1->4)-alpha-D-Glucosyl](n-1)-alpha-D-glucopyranoside (R01824, EC 5.4.99.15). Catalysed by (1->4)-alpha-D-glucan 1-alpha-D-glucosylmutase: treY (CKA34_28875).
6. 1-alpha-D-[(1->4)-alpha-D-Glucosyl](n-1)-alpha-D-glucopyranoside => alpha,alpha-Trehalose. 1-alpha-D-[(1->4)-alpha-D-Glucosyl](n-1)-alpha-D-glucopyranoside + H2O <=> alpha,alpha-Trehalose + Maltodextrin (R11256, EC 3.2.1.141). Catalysed by maltooligosyltrehalose trehalohydrolase: treZ (CKA34_28880).

Glycogen degradation, glycogen => glucose-6P (module M00855, partly present)
1. Starch => D-Glucose 1-phosphate. Starch + Orthophosphate <=> Amylose + D-Glucose 1-phosphate (R02111, EC 2.4.1.1). Catalysed by glycogen phosphorylase: CKA34_18120; glycogen debranching enzyme: glgX (CKA34_18145).
2. D-Glucose 1-phosphate <=> D-Glucose 6-phosphate (R08639, EC 5.4.2.2). Catalysed by phosphoglucomutase: CKA34_18140.

Further reactions
* D-Glucose 1-phosphate => UDP-glucose. UTP + D-Glucose 1-phosphate <=> Diphosphate + UDP-glucose (R00289, EC 2.7.7.9). Catalysed by UTP--glucose-1-phosphate uridylyltransferase: galU (CKA34_17975), galU (CKA34_23670).
* D-Glucose => D-Glucose 6-phosphate. ATP + D-Glucose <=> ADP + D-Glucose 6-phosphate (R00299, EC 2.7.1.2). Catalysed by glucokinase: CKA34_04085; glucokinase: CKA34_26325.
* D-Glucose 6-phosphate <=> D-Fructose 6-phosphate (R00771, EC 5.3.1.9). Catalysed by glucose-6-phosphate isomerase: CKA34_05820.
* UDP-glucose + D-Glucose 6-phosphate => alpha,alpha'-Trehalose 6-phosphate. UDP-glucose + alpha-D-Glucose 6-phosphate <=> UDP + alpha,alpha'-Trehalose 6-phosphate (R02737, EC 2.4.1.15). Catalysed by trehalose 6-phosphate synthase: otsA (CKA34_05160).
* alpha,alpha'-Trehalose 6-phosphate => alpha,alpha-Trehalose. alpha,alpha'-Trehalose 6-phosphate + H2O <=> alpha,alpha-Trehalose + Orthophosphate (R02778, EC 3.1.3.12). Catalysed by trehalose 6-phosphate phosphatase: otsB (CKA34_05165).
* alpha-Maltose 1-phosphate => Amylose. alpha-Maltose 1-phosphate + Amylose(n) <=> Orthophosphate + Amylose(n+2) (R09994, EC 2.4.99.16). Catalysed by starch synthase (maltosyl-transferring): CKA34_28900.
* Cellobiose => D-Glucose. Cellobiose + H2O <=> 2 D-Glucose (R00306, EC 3.2.1.21). Catalysed by beta-glucosidase: CKA34_03260, CKA34_19900, CKA34_33105; beta-glucosidase: CKA34_18365.
* Cellulose => Cellodextrin. Cellulose + H2O <=> Cellulose + Cellodextrin (R11307, EC 3.2.1.4). Catalysed by endoglucanase: CKA34_04485, CKA34_25220, CKA34_25570.
* Cellodextrin => Cellobiose + D-Glucose. Cellodextrin + (n-2) H2O <=> (n-2) D-Glucose + Cellobiose (R02887, EC 3.2.1.21). Catalysed by beta-glucosidase: CKA34_03260, CKA34_19900, CKA34_33105; beta-glucosidase: CKA34_18365.
* Cellodextrin <=> Cellobiose (R11308, EC 3.2.1.4). Catalysed by endoglucanase: CKA34_04485, CKA34_25220, CKA34_25570.
* Starch => D-Glucose. Starch + H2O <=> D-Glucose + Starch (R01790, EC 3.2.1.3). Catalysed by glucoamylase: CKA34_32010.
* Starch <=> Dextrin + Maltose (R02112, EC 3.2.1.1). Catalysed by maltose alpha-D-glucosyltransferase / alpha-amylase: treS (CKA34_26710).
* Maltose => D-Glucose. Maltose + H2O <=> 2 D-Glucose (R00028, EC 3.2.1.20). Catalysed by alpha-glucosidase: CKA34_06575, CKA34_15935.
* Maltose <=> alpha,alpha-Trehalose (R01557, EC 5.4.99.16). Catalysed by maltose alpha-D-glucosyltransferase / alpha-amylase: treS.
* Dextrin => D-Glucose. Dextrin + H2O <=> D-Glucose + Dextrin (R01791, EC 3.2.1.3). Catalysed by glucoamylase: CKA34_32010.
* Maltodextrin => Maltose. Maltodextrin + H2O <=> Maltose (R11262, EC 3.2.1.1). Catalysed by maltose alpha-D-glucosyltransferase / alpha-amylase: treS.
* Sucrose => D-Glucose + D-Fructose. Sucrose + H2O <=> D-Fructose + D-Glucose (R00801, EC 3.2.1.20). Catalysed by alpha-glucosidase: CKA34_06575, CKA34_15935.
* D-Fructose => D-Fructose 6-phosphate. ATP + D-Fructose <=> ADP + D-Fructose 6-phosphate (R00760, EC 2.7.1.4). Catalysed by fructokinase: CKA34_05815.
* UDP-glucose => Cellulose. UDP-glucose + Cellulose <=> UDP + Cellulose (R02889, EC 2.4.1.12). Catalysed by cellulose synthase (UDP-forming): bcsA (CKA34_19680).
* beta-D-Glucoside => D-Glucose. beta-D-Glucoside + H2O <=> D-Glucose + ROH (R03527, EC 3.2.1.21). Catalysed by beta-glucosidase: CKA34_03260, CKA34_19900, CKA34_33105; beta-glucosidase: CKA34_18365.

Modules complete in this genome
* Trehalose biosynthesis, D-glucose-1P => trehalose (M00565)
* Glycogen biosynthesis, glucose-1P => glycogen/starch (M00854)
